Streptomycin biosynthesis in Lactiplantibacillus plantarum
Subsystem of Lactobacillus plantarum strain LP2 (Tjmoutinho/Lactobacillus), a genome-scale metabolic model of Lactiplantibacillus plantarum. It holds 4 reactions and 5 genes.
The model file names no subsystems; reactions are grouped by the subsystem or pathway that their identifiers have in BiGG, VMH, KEGG or MetaCyc, so a group may be only a fragment of its pathway.

reaction | equation | compartment | EC | gene rule | PMID
dTDPglucose 4,6-hydro-lyase | dTDPglucose => H2O + dTDP-4-oxo-6-deoxy-D-glucose | cytosol | 4.2.1.46 | 1590_._467_._peg_._996 | -
1D-myo-Inositol 3-phosphate phosphohydrolase | H2O + Inositol 3-phosphate => Phosphate + L-Inositol | cytosol | 3.1.3.25 | 1590_._467_._peg_._1880 | -
ATP:streptomycin 6-phosphotransferase | ATP + Streptomycin <=> ADP + Streptomycin 6-phosphate | cytosol | 2.7.1.72 | 1590_._467_._peg_._1122 or 1590_._467_._peg_._847 | -
ATP:D-glucose 6-phosphotransferase | ATP + D-Glucose <=> ADP + H+ + D-glucose-6-phosphate | cytosol | 2.7.1.1, 2.7.1.2 | 1590_._467_._peg_._1296 | -

Genes: 1590_._467_._peg_._996, 1590_._467_._peg_._1880, 1590_._467_._peg_._1122, 1590_._467_._peg_._847, 1590_._467_._peg_._1296